phytyl diphosphate biosynthesis in Vitis vinifera
Subsystem of Vitis_vinifera_SEED_model (dengxiao01/model_contorl), a genome-scale metabolic model of Vitis vinifera. It holds 3 reactions and 1 gene.
The model file names no subsystems; reactions are grouped by the subsystem or pathway that their identifiers have in BiGG, VMH, KEGG or MetaCyc, so a group may be only a fragment of its pathway.

- NADPH + H+ + Geranylgeranyl diphosphate => NADP + Dihydrogeranylgeranyl diphosphate in the stroma_0. dihydrogeranylgeranyl-diphosphate:NADP+ oxidoreductase (EC 1.3.1.-), encoded by GSVIVT01007996001.
- NADPH + H+ + Dihydrogeranylgeranyl diphosphate => NADP + Tetrahydrogeranylgeranyl diphosphate in the stroma_0. tetrahydrogeranylgeranyl-diphosphate:NADP+ oxidoreductase (EC 1.3.1.-), encoded by GSVIVT01007996001.
- NADPH + H+ + Tetrahydrogeranylgeranyl diphosphate => NADP + Phytyl diphosphate in the stroma_0. phytyl-diphosphate:NADP+ oxidoreductase (EC 1.3.1.-), encoded by GSVIVT01007996001.